MEint6647 (celawson87/reverseEcology): Fatty acid biosynthesis
Organism: an organism or community that the file does not name
16 reactions and 6 genes.
The model file names no subsystems; reactions are grouped by the subsystem or pathway that their identifiers have in BiGG, VMH, KEGG or MetaCyc, so a group may be only a fragment of its pathway.

- NADH + H+ + (2E)-Hexadecenoyl-[acp] -> NAD + hexadecanoyl-acp in the cytosol. Hexadecanoyl-[acyl-carrier protein]:malonyl-CoA (EC 1.3.1.9, 2.3.1.86), encoded by MEint6647_CDS_1071.
- NADP + (R)-3-Hydroxyoctanoyl-[acyl-carrier protein] <-> NADPH + H+ + 3-oxooctanoyl-acp in the cytosol. (3R)-3-Hydroxyoctanoyl-[acyl-carrier-protein]:NADP+ oxidoreductase (EC 1.1.1.100, 2.3.1.85, 2.3.1.86), encoded by MEint6647_CDS_1070 or MEint6647_CDS_1310 or MEint6647_CDS_1673.
- NADP + HMA <-> NADPH + H+ + 3-oxotetradecanoyl-acp in the cytosol. (3R)-3-Hydroxytetradecanoyl-[acyl-carrier-protein]:NADP+ (EC 1.1.1.100, 2.3.1.85, 2.3.1.86), encoded by MEint6647_CDS_1070 or MEint6647_CDS_1310 or MEint6647_CDS_1673.
- NADH + H+ + (2E)-Dodecenoyl-[acp] -> NAD + Dodecanoyl-ACP in the cytosol. Dodecanoyl-[acyl-carrier protein]:malonyl-CoA (EC 1.3.1.9, 2.3.1.86), encoded by MEint6647_CDS_1071.
- NADH + H+ + But-2-enoyl-[acyl-carrier protein] -> NAD + Butyryl-ACP in the cytosol. Butyryl-[acyl-carrier protein]:malonyl-CoA (EC 1.3.1.9, 2.3.1.86), encoded by MEint6647_CDS_1071.
- NADP + D-3-Hydroxyhexanoyl-[acp] <-> NADPH + H+ + 3-Oxohexanoyl-[acp] in the cytosol. (3R)-3-Hydroxyhexanoyl-[acyl-carrier-protein]:NADP+ oxidoreductase (EC 1.1.1.100, 2.3.1.85, 2.3.1.86), encoded by MEint6647_CDS_1070 or MEint6647_CDS_1310 or MEint6647_CDS_1673.
- NADP + D-3-Hydroxydodecanoyl-[acp] <-> NADPH + H+ + 3-oxododecanoyl-acp in the cytosol. (3R)-3-Hydroxydodecanoyl-[acyl-carrier-protein]:NADP+ oxidoreductase (EC 1.1.1.100, 2.3.1.85, 2.3.1.86), encoded by MEint6647_CDS_1070 or MEint6647_CDS_1310 or MEint6647_CDS_1673.
- NADP + R-3-hydroxypalmitoyl-acyl-carrierprotein- <-> NADPH + H+ + 3-oxohexadecanoyl-acp in the cytosol. (3R)-3-Hydroxypalmitoyl-[acyl-carrier-protein]:NADP+ oxidoreductase (EC 1.1.1.100, 2.3.1.85, 2.3.1.86), encoded by MEint6647_CDS_1070 or MEint6647_CDS_1310 or MEint6647_CDS_1673.
- NADH + H+ + (2E)-Octenoyl-[acp] -> NAD + Octanoyl-ACP in the cytosol. Octanoyl-[acyl-carrier protein]:malonyl-CoA (EC 1.3.1.9, 2.3.1.86), encoded by MEint6647_CDS_1071.
- NADH + H+ + (2E)-Tetradecenoyl-[acp] -> NAD + Myristoyl-ACP in the cytosol. Tetradecanoyl-[acyl-carrier protein]:malonyl-CoA (EC 1.3.1.9, 2.3.1.86), encoded by MEint6647_CDS_1071.
- ATP + Acetyl-CoA + H2CO3 <-> ADP + Phosphate + H+ + Malonyl-CoA in the cytosol. Acetyl-CoA:carbon-dioxide ligase (ADP-forming) (EC 6.4.1.2), encoded by MEint6647_CDS_934.
- NADH + H+ + (2E)-Hexenoyl-[acp] -> NAD + Hexanoyl-ACP in the cytosol. Hexanoyl-[acyl-carrier protein]:malonyl-CoA (EC 1.3.1.9, 2.3.1.86), encoded by MEint6647_CDS_1071.
- NADP + (R)-3-Hydroxybutanoyl-[acyl-carrier protein] <-> NADPH + H+ + Acetoacetyl-ACP in the cytosol. (3R)-3-Hydroxybutanoyl-[acyl-carrier protein]:NADP+ oxidoreductase (EC 1.1.1.100, 2.3.1.85, 2.3.1.86), encoded by MEint6647_CDS_1070 or MEint6647_CDS_1310 or MEint6647_CDS_1673.
- NADP + (R)-3-Hydroxydecanoyl-[acyl-carrier protein] <-> NADPH + H+ + 3-oxodecanoyl-acp in the cytosol. (3R)-3-Hydroxydecanoyl-[acyl-carrier-protein]:NADP+ oxidoreductase (EC 1.1.1.100, 2.3.1.85, 2.3.1.86), encoded by MEint6647_CDS_1070 or MEint6647_CDS_1310 or MEint6647_CDS_1673.
- ATP + CoA + H+ + Palmitate -> PPi + AMP + Palmitoyl-CoA in the cytosol. Palmitate:CoA ligase (AMP-forming) (EC 6.2.1.3), encoded by MEint6647_CDS_1434.
- NADH + H+ + (2E)-Decenoyl-[acp] -> NAD + Decanoyl-ACP in the cytosol. Decanoyl-[acyl-carrier protein]:malonyl-CoA (EC 1.3.1.9, 2.3.1.86), encoded by MEint6647_CDS_1071.